Cardiolipin Biosynthesis CL(22:5(4Z,7Z,10Z,13Z,16Z)/22:5(4Z,7Z,10Z,13Z,16Z)/22:5(7Z,10Z,13Z,16Z,19Z)/20:4(5Z,8Z,11Z,14Z)) (SMP0080179, PW081195)

Organism: Bos taurus
Category: Metabolite Pathway / Metabolic
Propagated by homology from SMP0029983

Description:
Cardiolipin (CL) is an important component of the inner mitochondrial membrane where it constitutes about 20% of the total lipid composition. It is essential for the optimal function of numerous enzymes that are involved in mitochondrial energy metabolism. (Wikipedia) Cardiolipin biosynthesis occurs mainly in the mitochondria, but there also exists an alternative synthesis route for CDP-diacylglycerol that takes place in the endoplasmic reticulum. This second route may supplement this pathway. All membrane-localized enzymes are coloured dark green in the image. First, dihydroxyacetone phosphate (or glycerone phosphate) from glycolysis is used by the cytosolic enzyme glycerol-3-phosphate dehydrogenase [NAD(+)] to synthesize sn-glycerol 3-phosphate. Second, the mitochondrial outer membrane enzyme glycerol-3-phosphate acyltransferase esterifies an acyl-group to the sn-1 position of sn-glycerol 3-phosphate to form 1-acyl-sn-glycerol 3-phosphate (lysophosphatidic acid or LPA). Third, the enzyme 1-acyl-sn-glycerol-3-phosphate acyltransferase converts LPA into phosphatidic acid (PA or 1,2-diacyl-sn-glycerol 3-phosphate) by esterifying an acyl-group to the sn-2 position of the glycerol backbone. PA is then transferred to the inner mitochondrial membrane to continue cardiolipin synthesis. Fourth, magnesium-dependent phosphatidate cytidylyltransferase catalyzes the conversion of PA into CDP-diacylglycerol. Fifth, CDP-diacylglycerol--glycerol-3-phosphate 3-phosphatidyltransferase synthesizes phosphatidylglycerophosphate (PGP). Sixth, phosphatidylglycerophosphatase and protein-tyrosine phosphatase dephosphorylates PGP to form phosphatidylglycerol (PG). Last, cardiolipin synthase catalyzes the synthesis of cardiolipin by transferring a phosphatidyl group from a second CDP-diacylglycerol to PG. It requires a divalent metal cation cofactor.

Proteins:
Glycerol-3-phosphate dehydrogenase [NAD(+)], cytoplasmic (GPD1, Q5EA88); Phosphatidate cytidylyltransferase 2 (CDS2, A0JNC1); Dihydroxyacetone phosphate acyltransferase (GNPAT, A4IF87); CDP-diacylglycerol--glycerol-3-phosphate 3-phosphatidyltransferase, mitochondrial (PGS1, Q2KJ28); CRLS1 protein (CRLS1, A5PJS7); Protein tyrosine phosphatase, mitochondrial 1 (PTPMT1, Q2NKZ7); 1-acyl-sn-glycerol-3-phosphate acyltransferase delta (AGPAT4, Q5E9R2)

Metabolites:
CDP-DG(22:5(4Z,7Z,10Z,13Z,16Z)/22:5(4Z,7Z,10Z,13Z,16Z)); CDP-DG(22:5(7Z,10Z,13Z,16Z,19Z)/20:4(5Z,8Z,11Z,14Z)); CL(22:5(4Z,7Z,10Z,13Z,16Z)/22:5(4Z,7Z,10Z,13Z,16Z)/22:5(7Z,10Z,13Z,16Z,19Z)/20:4(5Z,8Z,11Z,14Z)); Coenzyme A; Cytidine monophosphate; Cytidine triphosphate; Dihydroxyacetone phosphate; Glycerol 3-phosphate; Hydrogen Ion; LPA(22:5(4Z,7Z,10Z,13Z,16Z)/0:0); NAD; NADH; Osbondoyl-CoA; PA(22:5(4Z,7Z,10Z,13Z,16Z)/22:5(4Z,7Z,10Z,13Z,16Z)); PG(22:5(4Z,7Z,10Z,13Z,16Z)/22:5(4Z,7Z,10Z,13Z,16Z)); PGP(22:5(4Z,7Z,10Z,13Z,16Z)/22:5(4Z,7Z,10Z,13Z,16Z)); Phosphate; Pyrophosphate; Water

Reactions and transport:
1. NADH + Dihydroxyacetone phosphate + Hydrogen Ion => NAD + Glycerol 3-phosphate; enzyme: Glycerol-3-phosphate dehydrogenase [NAD(+)], cytoplasmic (GPD1)
2. Osbondoyl-CoA + Glycerol 3-phosphate => Coenzyme A + LPA(22:5(4Z,7Z,10Z,13Z,16Z)/0:0); enzyme: Dihydroxyacetone phosphate acyltransferase (GNPAT)
3. Osbondoyl-CoA + LPA(22:5(4Z,7Z,10Z,13Z,16Z)/0:0) => Coenzyme A + PA(22:5(4Z,7Z,10Z,13Z,16Z)/22:5(4Z,7Z,10Z,13Z,16Z)); enzyme: 1-acyl-sn-glycerol-3-phosphate acyltransferase delta (AGPAT4)
4. Transport: PA(22:5(4Z,7Z,10Z,13Z,16Z)/22:5(4Z,7Z,10Z,13Z,16Z)) [Mitochondrial Outer Membrane] => PA(22:5(4Z,7Z,10Z,13Z,16Z)/22:5(4Z,7Z,10Z,13Z,16Z)) [Mitochondrial Inner Membrane]
5. Cytidine triphosphate + PA(22:5(4Z,7Z,10Z,13Z,16Z)/22:5(4Z,7Z,10Z,13Z,16Z)) => CDP-DG(22:5(4Z,7Z,10Z,13Z,16Z)/22:5(4Z,7Z,10Z,13Z,16Z)) + Pyrophosphate; enzyme: Phosphatidate cytidylyltransferase 2 (CDS2); EC 2.7.7.41
6. CDP-DG(22:5(4Z,7Z,10Z,13Z,16Z)/22:5(4Z,7Z,10Z,13Z,16Z)) + Glycerol 3-phosphate => Cytidine monophosphate + PGP(22:5(4Z,7Z,10Z,13Z,16Z)/22:5(4Z,7Z,10Z,13Z,16Z)); enzyme: CDP-diacylglycerol--glycerol-3-phosphate 3-phosphatidyltransferase, mitochondrial (PGS1); EC 2.7.8.5
7. Water + PGP(22:5(4Z,7Z,10Z,13Z,16Z)/22:5(4Z,7Z,10Z,13Z,16Z)) => Phosphate + PG(22:5(4Z,7Z,10Z,13Z,16Z)/22:5(4Z,7Z,10Z,13Z,16Z)); enzyme: Protein tyrosine phosphatase, mitochondrial 1 (PTPMT1)
8. CDP-DG(22:5(7Z,10Z,13Z,16Z,19Z)/20:4(5Z,8Z,11Z,14Z)) + PG(22:5(4Z,7Z,10Z,13Z,16Z)/22:5(4Z,7Z,10Z,13Z,16Z)) => Cytidine monophosphate + CL(22:5(4Z,7Z,10Z,13Z,16Z)/22:5(4Z,7Z,10Z,13Z,16Z)/22:5(7Z,10Z,13Z,16Z,19Z)/20:4(5Z,8Z,11Z,14Z)); enzyme: CRLS1 protein (CRLS1)

Linked pathways:
Glycolysis via Dihydroxyacetone phosphate

References:
PMID 22409430, PMID 16305752, PMID 19393038